One subsystem of 374_genome (pavan-kumar-s/community_modelling), a genome-scale metabolic model of an organism or community that the file does not name: 3 reactions and 1 gene.

- 2-Oxoglutarate + L-Leucine <=> L-Glutamate + 4MOP in the cytosol. L-Leucine:2-oxoglutarate aminotransferase (EC 2.6.1.6, 2.6.1.42), encoded by NODE_4_113640_112609. KEGG R01090; MetaNetX MNXR96229.
- 2-Oxoglutarate + L-Valine <=> L-Glutamate + 3-Methyl-2-oxobutanoate in the cytosol. L-Valine:2-oxoglutarate aminotransferase (EC 2.6.1.6, 2.6.1.42), encoded by NODE_4_113640_112609. KEGG R01214; MetaNetX MNXR96230.
- 2-Oxoglutarate + L-Isoleucine <=> L-Glutamate + 3MOP in the cytosol. L-Isoleucine:2-oxoglutarate aminotransferase (EC 2.6.1.6, 2.6.1.42), encoded by NODE_4_113640_112609. KEGG R02199; MetaNetX MNXR96228.

Subsystem: L-leucine degradation V (oxidative Stickland reaction)